Path2Models BMID000000140525: Chlorocyclohexane and chlorobenzene degradation
Organism: Klebsiella pneumoniae subsp. pneumoniae (strain ATCC 700721 / MGH 78578)
13 reactions and 6 genes.
The model assigns no subsystems; reactions are grouped by the KEGG pathway of their KEGG reaction, so a group may be only a fragment of its pathway. Arrows are two-way because the pipeline did not curate directions.

reaction | equation | compartment | EC | gene rule | PMID
MNXR60298_i: 4-carboxymethylenebut-2-en-4-olide lactonohydrolase | H2O + trans-dienelactone ⇌ H(+) + maleylacetate | intracellular | 3.1.1.45 | KPN_03421 or KPN_04326 | -
MNXR10798_i: 4-Carboxymethylenebut-2-en-4-olide lactonohydrolase | H2O + 4-carboxylatomethylenebut-2-en-4-olide ⇌ H(+) + maleylacetate | intracellular | 3.1.1.45 | KPN_03421 or KPN_04326 | -
MNXR16933_i: catechol:oxygen 1,2-oxidoreductase | 2 H(+) + 2-chloro-cis,cis-muconate(2-) ⇌ 3-chlorocatechol + dioxygen | intracellular | 1.13.11.1 | KPN_01873 | -
MNXR60295_i: catechol:oxygen 1,2-oxidoreductase | H(+) + 2,3,5-trichloro-cis,cis-muconate(2-) ⇌ dioxygen + 3,4,6-trichlorocatechol | intracellular | 1.13.11.1 | KPN_01873 | -
MNXR7517_i: benzene,NADH:oxygene 1,2-oxidoreductase | H(+) + NADH(2-) + benzene + dioxygen ⇌ cis-1,2-dihydrobenzene-1,2-diol + NAD(+) | intracellular | 1.14.12.3 | KPN_03366 or KPN_03371 | -
MNXR16113_i: R05446 | H2O + Cl(-) + 5-chlorohydroxyquinol + 2 NAD(+) ⇌ H(+) + 2 NADH(2-) + 2,5-dichloro-p-quinol + dioxygen | intracellular | 1.14.13.- | KPN_03366 | -
MNXR15616_i: R04258 | 2 H(+) + 3-chloro-cis,cis-muconate(2-) ⇌ 4-chlorocatechol + dioxygen | intracellular | 1.13.11.1 | KPN_01873 | -
MNXR61044_i: tetrachlorocatechol:oxygen 1,2-oxidoreductase | H(+) + tetrachloro-cis,cis-muconate(2-) ⇌ dioxygen + tetrachlorocatechol | intracellular | 1.13.11.1 | KPN_01873 | -
MNXR60296_i: 4-carboxymethylenebut-2-en-4-olide lactonohydrolase | H2O + 2,5-dichloro-trans-dienelactone ⇌ H(+) + 2,5-dichloro-4-oxohex-2-enedioate(2-) | intracellular | 3.1.1.45 | KPN_03421 or KPN_04326 | -
MNXR16163_i: R05511 | H2O + cis-2-chloro-4-carboxylatomethylenebut-2-en-1,4-olide ⇌ H(+) + 2-chloromaleylacetate | intracellular | 3.1.1.45 | KPN_03421 or KPN_04326 | -
MNXR16060_i: R05390 | H(+) + 3-chloro-cis,cis-muconate(2-) ⇌ CO(2) + Cl(-) + protoanemonin | intracellular | 5.5.1.1 | KPN_01875 | -
MNXR41907_i: Protoanemonin lactonohydrolase | H2O + protoanemonin ⇌ H(+) + cis-Acetylacrylate | intracellular | 3.1.1.45 | KPN_03421 or KPN_04326 | -
MNXR61046_i: 2,3,5-trichlorodienelactone lactonohydrolase | H2O + 2,3,5-Trichlorodienelactone ⇌ H(+) + 2,3,5-trichloromaleylacetic acid | intracellular | 3.1.1.45 | KPN_03421 or KPN_04326 | -

Genes: KPN_03421, KPN_04326, KPN_01873, KPN_03366, KPN_03371, KPN_01875